Cardiolipin Biosynthesis CL(16:0/16:1(9Z)/16:1(9Z)/18:1(9Z)) (SMP0068516, PW069529)

Organism: Mus musculus
Category: Metabolic

Description:
Cardiolipin (CL) is an important component of the inner mitochondrial membrane where it constitutes about 20% of the total lipid composition. It is essential for the optimal function of numerous enzymes that are involved in mitochondrial energy metabolism (Wikipedia). Cardiolipin biosynthesis occurs mainly in the mitochondria, but there also exists an alternative synthesis route for CDP-diacylglycerol that takes place in the endoplasmic reticulum. This second route may supplement this pathway. All membrane-localized enzymes are coloured dark green in the image. First, dihydroxyacetone phosphate (or glycerone phosphate) from glycolysis is used by the cytosolic enzyme glycerol-3-phosphate dehydrogenase [NAD(+)] to synthesize sn-glycerol 3-phosphate. Second, the mitochondrial outer membrane enzyme glycerol-3-phosphate acyltransferase esterifies an acyl-group to the sn-1 position of sn-glycerol 3-phosphate to form 1-acyl-sn-glycerol 3-phosphate (lysophosphatidic acid or LPA). Third, the enzyme 1-acyl-sn-glycerol-3-phosphate acyltransferase converts LPA into phosphatidic acid (PA or 1,2-diacyl-sn-glycerol 3-phosphate) by esterifying an acyl-group to the sn-2 position of the glycerol backbone. PA is then transferred to the inner mitochondrial membrane to continue cardiolipin synthesis. Fourth, magnesium-dependent phosphatidate cytidylyltransferase catalyzes the conversion of PA into CDP-diacylglycerol. Fifth, CDP-diacylglycerol--glycerol-3-phosphate 3-phosphatidyltransferase synthesizes phosphatidylglycerophosphate (PGP). Sixth, phosphatidylglycerophosphatase and protein-tyrosine phosphatase dephosphorylates PGP to form phosphatidylglycerol (PG). Last, cardiolipin synthase catalyzes the synthesis of cardiolipin by transferring a phosphatidyl group from a second CDP-diacylglycerol to PG. It requires a divalent metal cation cofactor.

Proteins:
Glycerol-3-phosphate acyltransferase 1, mitochondrial (Gpam, Q61586); Phosphatidylglycerophosphatase and protein-tyrosine phosphatase 1 (Ptpmt1, Q66GT5); CDP-diacylglycerol--glycerol-3-phosphate 3-phosphatidyltransferase, mitochondrial (Pgs1, Q8BHF7); Phosphatidate cytidylyltransferase 2 (Cds2, Q99L43); 1-acyl-sn-glycerol-3-phosphate acyltransferase epsilon (Agpat5, Q9D1E8); Cardiolipin synthase (CMP-forming) (Crls1, Q80ZM8); Glycerol-3-phosphate dehydrogenase [NAD(+)], cytoplasmic (Gpd1, P13707)

Metabolites:
CDP-DG(16:0/16:1(9Z)); CDP-DG(16:1(9Z)/18:1(9Z)); CL(16:0/16:1(9Z)/16:1(9Z)/18:1(9Z)); Coenzyme A; Cytidine monophosphate; Cytidine triphosphate; Dihydroxyacetone phosphate; Glycerol 3-phosphate; Hydrogen Ion; LPA(16:0/0:0); NAD; NADH; PA(16:0/16:1(9Z)); PG(16:0/16:1(9Z)); PGP(16:0/16:1(9Z)); Palmitoleyl-CoA; Palmityl-CoA; Phosphate; Pyrophosphate; Water

Reactions:
1. NADH + Dihydroxyacetone phosphate + Hydrogen Ion => NAD + Glycerol 3-phosphate; enzyme: Glycerol-3-phosphate dehydrogenase [NAD(+)], cytoplasmic (Gpd1)
2. Palmityl-CoA + Glycerol 3-phosphate => Coenzyme A + LPA(16:0/0:0); enzyme: Glycerol-3-phosphate acyltransferase 1, mitochondrial (Gpam)
3. LPA(16:0/0:0) + Palmitoleyl-CoA => Coenzyme A + PA(16:0/16:1(9Z)); enzyme: 1-acyl-sn-glycerol-3-phosphate acyltransferase epsilon (Agpat5)
4. Transport: PA(16:0/16:1(9Z)) [Mitochondrial Outer Membrane] => PA(16:0/16:1(9Z)) [Mitochondrial Inner Membrane]
5. Cytidine triphosphate + PA(16:0/16:1(9Z)) => CDP-DG(16:0/16:1(9Z)) + Pyrophosphate; enzyme: Phosphatidate cytidylyltransferase 2 (Cds2); EC 2.7.7.41
6. CDP-DG(16:0/16:1(9Z)) + Glycerol 3-phosphate => PGP(16:0/16:1(9Z)) + Cytidine monophosphate; enzyme: CDP-diacylglycerol--glycerol-3-phosphate 3-phosphatidyltransferase, mitochondrial (Pgs1); EC 2.7.8.5
7. PGP(16:0/16:1(9Z)) + Water => PG(16:0/16:1(9Z)) + Phosphate; enzyme: Phosphatidylglycerophosphatase and protein-tyrosine phosphatase 1 (Ptpmt1)
8. PG(16:0/16:1(9Z)) + CDP-DG(16:1(9Z)/18:1(9Z)) => Cytidine monophosphate + CL(16:0/16:1(9Z)/16:1(9Z)/18:1(9Z)); enzyme: Cardiolipin synthase (CMP-forming) (Crls1)

Linked pathways:
Glycolysis via Dihydroxyacetone phosphate